# Lysine biosynthesis - Bacillus cereus F837/76
KEGG pathway bcf00300
Organism: Bacillus cereus F837/76 (Prokaryotes > Bacteria > Bacilli > Bacillus)
Derived from the reference map by orthology, which does not show that the pathway is active here.
Class: Metabolism > Amino acid metabolism

Lysine biosynthesis, acetyl-DAP pathway, aspartate => lysine (module M00525, complete in this genome):
1) L-Aspartate => 4-Phospho-L-aspartate. ATP + L-Aspartate <=> ADP + 4-Phospho-L-aspartate (R00480, EC 2.7.2.4). Catalysed by aspartate kinase: bcf_18860, bcf_08880.
2) 4-Phospho-L-aspartate => L-Aspartate 4-semialdehyde. L-Aspartate 4-semialdehyde + Orthophosphate + NADP+ <=> 4-Phospho-L-aspartate + NADPH + H+ (R02291, EC 1.2.1.11). Catalysed by aspartate-semialdehyde dehydrogenase: bcf_12090, bcf_18865.
3) L-Aspartate 4-semialdehyde => (2S,4S)-4-Hydroxy-2,3,4,5-tetrahydrodipicolinate. L-Aspartate 4-semialdehyde + Pyruvate <=> (2S,4S)-4-Hydroxy-2,3,4,5-tetrahydrodipicolinate + H2O (R10147, EC 4.3.3.7). Catalysed by 4-hydroxy-tetrahydrodipicolinate synthase: bcf_13860, bcf_18855.
4) (2S,4S)-4-Hydroxy-2,3,4,5-tetrahydrodipicolinate => 2,3,4,5-Tetrahydrodipicolinate. 2,3,4,5-Tetrahydrodipicolinate + NAD+ + H2O <=> (2S,4S)-4-Hydroxy-2,3,4,5-tetrahydrodipicolinate + NADH + H+ (R04198, EC 1.17.1.8). Catalysed by 4-hydroxy-tetrahydrodipicolinate reductase: bcf_07755. Alternatively: 2,3,4,5-Tetrahydrodipicolinate + NADP+ + H2O <=> (2S,4S)-4-Hydroxy-2,3,4,5-tetrahydrodipicolinate + NADPH + H+ (R04199, EC 1.17.1.8). Catalysed by 4-hydroxy-tetrahydrodipicolinate reductase: bcf_07755.
5) 2,3,4,5-Tetrahydrodipicolinate => N-Acetyl-L-2-amino-6-oxopimelate. 2,3,4,5-Tetrahydrodipicolinate + Acetyl-CoA + H2O <=> N-Acetyl-L-2-amino-6-oxopimelate + CoA (R04364, EC 2.3.1.89). Catalysed by tetrahydrodipicolinate N-acetyltransferase: bcf_19780.
6) N-Acetyl-L-2-amino-6-oxopimelate => N6-Acetyl-LL-2,6-diaminoheptanedioate. N6-Acetyl-LL-2,6-diaminoheptanedioate + 2-Oxoglutarate <=> N-Acetyl-L-2-amino-6-oxopimelate + L-Glutamate (R04467, EC 2.6.1.-). Catalysed by aminotransferase: bcf_19930.
7) N6-Acetyl-LL-2,6-diaminoheptanedioate <=> LL-2,6-Diaminoheptanedioate. N6-Acetyl-LL-2,6-diaminoheptanedioate + H2O <=> Acetate + LL-2,6-Diaminoheptanedioate (R02733, EC 3.5.1.47). Catalysed by N-acetyldiaminopimelate deacetylase: bcf_19775.
8) LL-2,6-Diaminoheptanedioate <=> meso-2,6-Diaminoheptanedioate (R02735, EC 5.1.1.7). Catalysed by diaminopimelate epimerase: bcf_24740.
9) meso-2,6-Diaminoheptanedioate => L-Lysine. meso-2,6-Diaminoheptanedioate <=> L-Lysine + CO2 (R00451, EC 4.1.1.20). Catalysed by diaminopimelate decarboxylase: bcf_07185.

Lysine biosynthesis, succinyl-DAP pathway, aspartate => lysine (module M00016, partly present):
1) L-Aspartate => 4-Phospho-L-aspartate. Reaction R00480 (bcf_18860, bcf_08880), as in step 1 of module M00525.
2) 4-Phospho-L-aspartate => L-Aspartate 4-semialdehyde. Reaction R02291 (bcf_12090, bcf_18865), as in step 2 of module M00525.
3) L-Aspartate 4-semialdehyde => (2S,4S)-4-Hydroxy-2,3,4,5-tetrahydrodipicolinate. Reaction R10147 (bcf_13860, bcf_18855), as in step 3 of module M00525.
4) (2S,4S)-4-Hydroxy-2,3,4,5-tetrahydrodipicolinate => 2,3,4,5-Tetrahydrodipicolinate. Reaction R04198 (bcf_07755), as in step 4 of module M00525. Alternatively: Reaction R04199 (bcf_07755), as in step 4 of module M00525.
5) 2,3,4,5-Tetrahydrodipicolinate => N-Succinyl-2-L-amino-6-oxoheptanedioate. Reaction R04365. No gene is listed for this step.
6) N-Succinyl-2-L-amino-6-oxoheptanedioate <=> N-Succinyl-LL-2,6-diaminoheptanedioate. N-Succinyl-LL-2,6-diaminoheptanedioate + 2-Oxoglutarate <=> N-Succinyl-2-L-amino-6-oxoheptanedioate + L-Glutamate (R04475, EC 2.6.1.17). Catalysed by acetylornithine/N-succinyldiaminopimelate aminotransferase: bcf_14770, bcf_20545.
7) N-Succinyl-LL-2,6-diaminoheptanedioate => LL-2,6-Diaminoheptanedioate. N-Succinyl-LL-2,6-diaminoheptanedioate + H2O <=> Succinate + LL-2,6-Diaminoheptanedioate (R02734, EC 3.5.1.18). Catalysed by succinyl-diaminopimelate desuccinylase: bcf_23600.
8) LL-2,6-Diaminoheptanedioate <=> meso-2,6-Diaminoheptanedioate. Reaction R02735 (bcf_24740), as in step 8 of module M00525.
9) meso-2,6-Diaminoheptanedioate => L-Lysine. Reaction R00451 (bcf_07185), as in step 9 of module M00525.

Further reactions:
  2,3,4,5-Tetrahydrodipicolinate <=> LL-2,6-Diaminoheptanedioate. LL-2,6-Diaminoheptanedioate + 2-Oxoglutarate <=> 2,3,4,5-Tetrahydrodipicolinate + L-Glutamate + H2O (R07613, EC 2.6.1.83). Catalysed by LL-diaminopimelate aminotransferase: bcf_14170.
  meso-2,6-Diaminoheptanedioate => UDP-N-acetylmuramoyl-L-alanyl-gamma-D-glutamyl-meso-2,6-diaminopimelate. ATP + UDP-N-acetylmuramoyl-L-alanyl-D-glutamate + meso-2,6-Diaminoheptanedioate <=> ADP + Orthophosphate + UDP-N-acetylmuramoyl-L-alanyl-gamma-D-glutamyl-meso-2,6-diaminopimelate (R02788, EC 6.3.2.13). Catalysed by UDP-N-acetylmuramoyl-L-alanyl-D-glutamate--2,6-diaminopimelate ligase: bcf_19445.
  UDP-N-acetylmuramoyl-L-alanyl-gamma-D-glutamyl-meso-2,6-diaminopimelate => UDP-N-acetylmuramoyl-L-alanyl-D-glutamyl-6-carboxy-L-lysyl-D-alanyl-D-alanine. ATP + UDP-N-acetylmuramoyl-L-alanyl-gamma-D-glutamyl-meso-2,6-diaminopimelate + D-Alanyl-D-alanine <=> ADP + Orthophosphate + UDP-N-acetylmuramoyl-L-alanyl-D-glutamyl-6-carboxy-L-lysyl-D-alanyl-D-alanine (R04617, EC 6.3.2.10). Catalysed by UDP-N-acetylmuramoyl-tripeptide--D-alanyl-D-alanine ligase: bcf_10945, bcf_01375.
  L-Homoserine <=> L-Aspartate 4-semialdehyde. L-Homoserine + NAD+ <=> L-Aspartate 4-semialdehyde + NADH + H+ (R01773, EC 1.1.1.3). Catalysed by homoserine dehydrogenase: bcf_09685, bcf_27140, bcf_13090.
  L-Homoserine <=> L-Aspartate 4-semialdehyde. L-Homoserine + NADP+ <=> L-Aspartate 4-semialdehyde + NADPH + H+ (R01775, EC 1.1.1.3). Catalysed by homoserine dehydrogenase: bcf_09685, bcf_27140, bcf_13090.

Compounds on the reference map, across all species:
Acetyl-CoA; 2-Oxoglutarate; L-Lysine; L-Aspartate; L-Homoserine; 2-Oxoadipate; L-Aspartate 4-semialdehyde; N6-(L-1,3-Dicarboxypropyl)-L-lysine; LL-2,6-Diaminoheptanedioate; meso-2,6-Diaminoheptanedioate; L-2-Aminoadipate; (R)-2-Hydroxybutane-1,2,4-tricarboxylate; 4-Phospho-L-aspartate; L-2-Amino-6-oxoheptanedioate; 2,3,4,5-Tetrahydrodipicolinate; (Z)-But-1-ene-1,2,4-tricarboxylate; L-2-Aminoadipate 6-semialdehyde; N6-Acetyl-LL-2,6-diaminoheptanedioate; N-Succinyl-LL-2,6-diaminoheptanedioate; N-Succinyl-2-L-amino-6-oxoheptanedioate; UDP-N-acetylmuramoyl-L-alanyl-gamma-D-glutamyl-meso-2,6-diaminopimelate; UDP-N-acetylmuramoyl-L-alanyl-D-glutamyl-6-carboxy-L-lysyl-D-alanyl-D-alanine; alpha-Aminoadipoyl-S-acyl enzyme; N-Acetyl-L-2-amino-6-oxopimelate; L-2-Aminoadipate adenylate; Homoisocitrate; L-Pyrrolysine; LysW-gamma-L-alpha-aminoadipate; LysW-gamma-L-alpha-aminoadipyl 6-phosphate; LysW-gamma-L-alpha-aminoadipate 6-semialdehyde; LysW-gamma-L-lysine; (2S,4S)-4-Hydroxy-2,3,4,5-tetrahydrodipicolinate; (2R,3R)-3-Methylornithine; (2R,3R)-3-Methylornithinyl-N6-lysine; (2R,3R)-3-Methylglutamyl-5-semialdehyde-N6-lysine

Modules complete in this genome:
  Lysine biosynthesis, DAP aminotransferase pathway, aspartate => lysine (M00527)
  Lysine biosynthesis, acetyl-DAP pathway, aspartate => lysine (M00525)

Related pathways:
  Glycolysis / Gluconeogenesis; Citrate cycle (TCA cycle); Alanine, aspartate and glutamate metabolism; Glycine, serine and threonine metabolism; Lysine degradation; Peptidoglycan biosynthesis; Pyruvate metabolism
